AGORA2 Acinetobacter baumannii MDR TJ: Valine, leucine, and isoleucine metabolism
Organism: Acinetobacter baumannii MDR TJ
36 reactions and 45 genes.

1. 3-hydroxyisobutyryl-CoA hydrolase (3HBCOAHL), EC 3.1.2.4
   (S)-3-Hydroxyisobutyryl-CoA + H2O → 3-hydroxy-2-methylpropanoate + CoA + H+  (cytosol)
   Genes: ABTJ_RS18295 or ABTJ_RS10305

2. 3 hydroxyisobutyrate dehydrogenase (HIBD), EC 1.1.1.31
   3-hydroxy-2-methylpropanoate + NAD+ → 2-methyl-3-oxopropanoate + H+ + NADH  (cytosol)
   Genes: ABTJ_RS18315 or (ABTJ_RS02970 or ABTJ_RS17145 or ABTJ_RS06870 or ABTJ_RS12080)

3. methylmalonate-semialdehyde dehydrogenase (MMSAD1), EC 1.2.1.27
   2-methyl-3-oxopropanoate + CoA + NAD+ → CO2 + NADH + Propanoyl-CoA  (cytosol)
   Genes: ABTJ_RS06310 or ABTJ_RS18320 or ABTJ_RS05400

4. acyl-CoA dehydrogenase (Isobutiryl-CoA) (ACOADH2), EC 1.3.8.1
   2 isobutyryl-CoA(4-) + O2 → 2 2-Methylprop-2-enoyl-CoA + 2 H2O  (cytosol)
   Genes: ABTJ_RS06875 or ABTJ_RS11410 or ABTJ_RS08680 or ABTJ_RS18305 or ABTJ_RS11465

5. 2-Methylpropanoyl-coa[c]:(acceptor) 2,3-oxidoreductase (IBCOAMPO), EC 1.3.8.1, 1.3.8.7, 1.3.99.12
   FAD + isobutyryl-CoA(4-) ⇌ 2-Methylprop-2-enoyl-CoA + FADH2  (cytosol)
   Genes: ABTJ_RS10050

6. dihydroxy-acid dehydratase (2,3-dihydroxy-3-methylbutanoate) (DHAD1), EC 4.2.1.9
   (R)-2,3-Dihydroxy-3-methylbutanoate → 3-methyl-2-oxobutanoate + H2O  (cytosol)
   Genes: 889738.3.270.peg

7. 3-methyl-2-oxobutanoate synthase (3MOBS), EC 2.3.3.13, 4.1.3.12
   3-Carboxy-3-hydroxy-4-methylpentanoate + CoA + H+ ⇌ 3-methyl-2-oxobutanoate + Acetyl-CoA + H2O  (cytosol)
   Genes: 889738.3.3481.peg

8. Valine Transaminase (VALTA), EC 2.6.1.42, 2.6.1.6
   2-Oxoglutarate + L-valine ⇌ 3-methyl-2-oxobutanoate + L-glutamate  (cytosol)
   Genes: 889738.3.774_18.peg

9. Isoleucine Transaminase (ILETA), EC 2.6.1.42
   2-Oxoglutarate + L-isoleucine ⇌ 3-methyl-2-oxopentanoate + L-glutamate  (cytosol)
   Genes: 889738.3.774_18.peg

10. 2-oxoisovalerate dehydrogenase (acylating; 3-methyl-2-oxopentanoate) (OIVD3), EC 1.2.1.25
   3-methyl-2-oxopentanoate + CoA + NAD+ → 2-methylbutanoyl-CoA(4-) + CO2 + NADH  (cytosol)

11. (S)-2-methylbutanoyl-coa[c]:acceptor 2,3-oxidoreductase (2MECOAOX), EC 1.3.8.1, 1.3.8.7, 1.3.99.12
   2-methylbutanoyl-CoA(4-) + FAD ⇌ 2-methylcrotonoyl-CoA(4-) + FADH2  (cytosol)
   Genes: ABTJ_RS10050

12. (S)-2-methylbutanoyl-CoA:oxygen 2,3-oxidoreductase (ACOAD20), EC 1.3.8.1
   2 2-methylbutanoyl-CoA(4-) + O2 → 2 2-methylcrotonoyl-CoA(4-) + 2 H2O  (cytosol)
   Genes: (ABTJ_RS08490 or ABTJ_RS06095 or ABTJ_RS18235 or ABTJ_RS02405 or ABTJ_RS05815 or ABTJ_RS02175) or (ABTJ_RS11465 or ABTJ_RS18305 or ABTJ_RS08680 or ABTJ_RS11410 or ABTJ_RS06875)

13. Leucine Transaminase (LEUTA), EC 2.6.1.42, 2.6.1.6, 2.6.1.67
   2-Oxoglutarate + L-leucine ⇌ 4-methyl-2-oxopentanoate + L-glutamate  (cytosol)
   Genes: 889738.3.774_18.peg

14. 2-oxoisovalerate dehydrogenase (acylating; 4-methyl-2-oxopentaoate) (OIVD1r), EC 1.2.1.25
   4-methyl-2-oxopentanoate + CoA + NAD+ ⇌ CO2 + Isovaleryl-CoA + NADH  (cytosol)

15. 3-Methylbutanoyl-CoA:(acceptor) 2,3-oxidoreductase (ACOAD8), EC 1.3.8.4
   FAD + Isovaleryl-CoA ⇌ 3-methylbut-2-enoyl-CoA(4-) + FADH2  (cytosol)
   Genes: ABTJ_RS11335

16. Methylcrotonyl-CoA carboxylase (MCCCr), EC 6.4.1.4
   3-methylbut-2-enoyl-CoA(4-) + ATP + Bicarbonate ⇌ trans-3-methylglutaconyl-CoA(5-) + ADP + H+ + phosphate  (cytosol)
   Genes: ABTJ_RS11350 or (unknown gene and ABTJ_RS11340)

17. (S)-3-Hydroxy-3-methylglutaryl-CoA hydro-lyase (MGCOAH), EC 4.2.1.18
   Hydroxymethylglutaryl-CoA ⇌ trans-3-methylglutaconyl-CoA(5-) + H2O  (cytosol)
   Genes: ABTJ_RS11345

18. (2R,3S)-3-methylmalate:NAD+ oxidoreductase (IPMD2)
   D-erythro-3-Methylmalate + NAD+ → 2-Oxobutanoate + CO2 + NADH  (cytosol)
   Genes: 889738.3.3536.peg

19. (S)-2-Aceto-2-hydroxybutanoate pyruvate-lyase (carboxylating) (ACHBPL), EC 2.2.1.6
   2-Oxobutanoate + Hydroxy ethyl Thiamin diphosphate ⇌ (S)-2-Aceto-2-hydroxybutanoate + Thiamine diphosphate  (cytosol)
   Genes: 889738.3.3413_7.peg or 889738.3.3414_6.peg

20. (S)-2-Aceto-2-hydroxybutanoate isomerase (2AHBUTI), EC 1.1.1.86, 5.4.99.3
   (S)-2-Aceto-2-hydroxybutanoate ⇌ (R)-3-Hydroxy-3-methyl-2-oxopentanoate  (cytosol)
   Genes: ABTJ_RS15965

21. (R)-2,3-Dihydroxy-3-methylpentanoate:NADP+ oxidoreductase (23DHMPO), EC 1.1.1.86
   (R)-2,3-Dihydroxy-3-methylpentanoate + NADP+ ⇌ (R)-3-Hydroxy-3-methyl-2-oxopentanoate + H+ + NADPH  (cytosol)
   Genes: ABTJ_RS15965

22. ketol-acid reductoisomerase (2-Acetolactate) (KARA2), EC 1.1.1.86
   (S)-2-Aceto-2-hydroxybutanoate + H+ + NADPH ⇌ (R)-2,3-Dihydroxy-3-methylpentanoate + NADP+  (cytosol)
   Genes: 889738.3.3412.peg

23. Dihydroxy-acid dehydratase (2,3-dihydroxy-3-methylpentanoate) (DHAD2), EC 4.2.1.9
   (R)-2,3-Dihydroxy-3-methylpentanoate → 3-methyl-2-oxopentanoate + H2O  (cytosol)
   Genes: 889738.3.270.peg

24. pyruvatethiamin diphosphate acetaldehydetransferase (ACLS_a), EC 2.2.1.6
   H+ + Pyruvate + Thiamine diphosphate → CO2 + Hydroxy ethyl Thiamin diphosphate  (cytosol)
   Genes: ABTJ_RS05205 or (ABTJ_RS15975 and ABTJ_RS15970) or ABTJ_RS00760

25. 2-Acetolactate pyruvate-lyase (carboxylating) (ACLS_b), EC 2.2.1.6
   (S)-2-Acetolactate + Thiamine diphosphate ⇌ Hydroxy ethyl Thiamin diphosphate + Pyruvate  (cytosol)
   Genes: 889738.3.3413_7.peg or 889738.3.3414_6.peg

26. Lipoamide synthase (LPAMS), EC 1.2.4.1
   S-Acetyldihydrolipoamide + Thiamine diphosphate → Hydroxy ethyl Thiamin diphosphate + lipoamide  (cytosol)
   Genes: ABTJ_RS00760

27. 3-isopropylmalate dehydrogenase (EC 1.1.1.85) (IPMDr)
   3-Carboxy-2-hydroxy-4-methylpentanoate + NAD+ ⇌ 3-Carboxy-4-methyl-2-oxopentanoate + H+ + NADH  (cytosol)
   Genes: 889738.3.3536.peg

28. 2-Oxo-4-methyl-3-carboxypentanoate decarboxylation (OMCDC), EC 1.1.1.85
   3-Carboxy-4-methyl-2-oxopentanoate + H+ → 4-methyl-2-oxopentanoate + CO2  (cytosol)

29. 3-isopropylmalate dehydratase (IPPMIa), EC 4.2.1.33
   3-Carboxy-2-hydroxy-4-methylpentanoate ⇌ 2-Isopropylmaleate + H2O  (cytosol)
   Genes: 889738.3.3538_16.peg or 889738.3.3539_15.peg

30. 2-isopropylmalate hydratase (IPPMIb), EC 4.2.1.33
   2-Isopropylmaleate + H2O ⇌ 3-Carboxy-3-hydroxy-4-methylpentanoate  (cytosol)
   Genes: 889738.3.3538_16.peg or 889738.3.3539_15.peg

31. ketol-acid reductoisomerase (2,3-dihydroxy-3-methylbutanoate) (KARA1), EC 1.1.1.86
   (R)-2,3-Dihydroxy-3-methylbutanoate + NADP+ ⇌ (S)-2-Acetolactate + H+ + NADPH  (cytosol)
   Genes: 889738.3.3412.peg

32. (S)-2-Acetolactate isomerase (ALACI), EC 5.4.99.3, 1.1.1.86
   (S)-2-Acetolactate ⇌ 2-Oxo-3-hydroxyisovalerate  (cytosol)
   Genes: 889738.3.3412.peg

33. ketol-acid reductoisomerase (2,3-dihydroxy-3-methylbutanoate) (KARA3), EC 1.1.1.86
   (R)-2,3-Dihydroxy-3-methylbutanoate + NADP+ ⇌ 2-Oxo-3-hydroxyisovalerate + H+ + NADPH  (cytosol)
   Genes: 889738.3.3412.peg

34. 2-Methylacetyl-CoA thiolase (MACCOAT), EC 2.3.1.16
   2-methylacetoacetyl-CoA(4-) + CoA → Acetyl-CoA + Propanoyl-CoA  (cytosol)
   Genes: ABTJ_RS09555 or ABTJ_RS03020 or ABTJ_RS02975 or ABTJ_RS17150 or ABTJ_RS07325

35. methylmalonate-semialdehyde dehydrogenase (malonic semialdehyde) (MMSAD3), EC 1.2.1.27
   CoA + 3-oxopropanoate + NAD+ → Acetyl-CoA + CO2 + NADH  (cytosol)
   Genes: ABTJ_RS06310 or ABTJ_RS18320 or ABTJ_RS05400

36. 3-oxoacid CoA-transferase (Succinyl-CoA: acetoacetate) (OCOAT1), EC 2.8.3.5
   Acetoacetate + Succinyl-CoA → Acetoacetyl-CoA + Succinate  (cytosol)